AGORA 1.03 Listeria monocytogenes 4b F2365: Cholesterol metabolism
Organism: Listeria monocytogenes 4b F2365
4 reactions and 6 genes.

- Dimethylallyl diphosphate + Isopentenyl diphosphate → Geranyl diphosphate + Diphosphate in the cytosol. Dimethylallyltranstransferase (EC 2.5.1.1), encoded by 265669.14.peg.1373.
- Geranyl diphosphate + Isopentenyl diphosphate → Farnesyl diphosphate + Diphosphate in the cytosol. Geranyltranstransferase (EC 2.5.1.10), encoded by 265669.14.peg.1373.
- Farnesyl diphosphate + Isopentenyl diphosphate → 2-trans,6-trans,10-trans-geranylgeranyl diphosphate(3-) + Diphosphate in the cytosol. Farnesyltranstransferase (EC 2.5.1.29), encoded by (265669.14.peg.1946 or 265669.14.peg.2603) or (265669.14.peg.1944 or 265669.14.peg.2604).
- Farnesyl diphosphate + Isopentenyl diphosphate → Diphosphate + trans,trans,cis-Geranylgeranyl diphosphate in the cytosol. Farnesyltranstransferase (Trans, Trans, Cis-Geranylgeranyl Diphosphate-Generating) (EC 2.5.1.-), encoded by 265669.14.peg.1325.